Pseudomonas_aeruginosa_W25637_SEED_model (liaochen1988/Source_code_for_Pseudomonas_Metabolomics_Paper): Geraniol degradation
Organism: Pseudomonas aeruginosa
4 reactions and 6 genes.
The model file names no subsystems; reactions are grouped by the subsystem or pathway that their identifiers have in BiGG, VMH, KEGG or MetaCyc, so a group may be only a fragment of its pathway.

- H2O + NAD + Geranial ⇌ NADH + 2 H+ + Geranic acid in the cytosol_0. rxn07875 (EC 1.2.1.-, 1.2.1.86), encoded by fig|287.6634.peg.2058.
- H2O + NAD + (R)-(+)-Citronellal ⇌ NADH + 2 H+ + Citronellate in the cytosol_0. rxn07876 (EC 1.2.1.-), encoded by fig|287.6634.peg.2058.
- H2O + NAD + (S)-(-)-Citronellal ⇌ NADH + 2 H+ + Citronellate in the cytosol_0. rxn07885 (EC 1.2.1.-), encoded by fig|287.6634.peg.2058.
- NAD + 3-Hydroxy-5-methylhex-4-enoyl-CoA ⇌ NADH + H+ + 5-Methyl-3-oxo-4-hexenoyl-CoA in the cytosol_0. 3-hydroxy-5-methylhex-4-enoyl-CoA:NAD+ oxidoreductase (EC 1.1.1.35), encoded by fig|287.6634.peg.5287 or fig|287.6634.peg.2165 or fig|287.6634.peg.4349 or fig|287.6634.peg.4235 or fig|287.6634.peg.6581.

Genes: fig|287.6634.peg.2058, fig|287.6634.peg.5287, fig|287.6634.peg.2165, fig|287.6634.peg.4349, fig|287.6634.peg.4235, fig|287.6634.peg.6581